Organism: Homo sapiens
Category: Metabolic

Description
A triglyceride (TG, triacylglycerol, TAG, or triacylglyceride) is an ester derived from glycerol and three fatty acids. Triglycerides are the main constituents of body fat in humans and other animals, as well as vegetable fat. They are also present in the blood to enable the bidirectional transference of adipose fat and blood glucose from the liver, and are a major component of human skin oils. (Wikipedia) De novo biosynthesis of triglycerides is also known as the phosphatidic acid pathway, and it is mainly associated with the liver and adipose tissue. All membrane-localized enzymes are coloured dark green in the image. First, dihydroxyacetone phosphate (or glycerone phosphate) from glycolysis is used by the cytosolic enzyme glycerol-3-phosphate dehydrogenase [NAD(+)] to synthesize sn-glycerol 3-phosphate. Second, the mitochondrial outer membrane enzyme glycerol-3-phosphate acyltransferase esterifies an acyl-group to the sn-1 position of sn-glycerol 3-phosphate to form 1-acyl-sn-glycerol 3-phosphate (lysophosphatidic acid or LPA). The next three steps are localized to the endoplasmic reticulum membrane. The enzyme 1-acyl-sn-glycerol-3-phosphate acyltransferase converts LPA into phosphatidic acid (1,2-diacyl-sn-glycerol 3-phosphate) by esterifying an acyl-group to the sn-2 position of the glycerol backbone. Next, magnesium-dependent phosphatidate phosphatase catalyzes the conversion of phosphatidic acid into diacylglycerol. Last, the enzyme diacylglycerol O-acyltransferase synthesizes triacylglycerol from diacylglycerol and a fatty acyl-CoA.

Steps
1. NADH + Dihydroxyacetone phosphate + Hydrogen Ion => NAD + Glycerol 3-phosphate; enzyme: Glycerol-3-phosphate dehydrogenase [NAD(+)], cytoplasmic (GPD1)
2. gamma-Linolenoyl-CoA + Glycerol 3-phosphate => Coenzyme A + LPA(18:3(6Z,9Z,12Z)/0:0); enzyme: Glycerol-3-phosphate acyltransferase 1, mitochondrial (GPAM)
3. Stearoyl-CoA + LPA(18:3(6Z,9Z,12Z)/0:0) => Coenzyme A + PA(18:3(6Z,9Z,12Z)/18:0); enzyme: 1-acyl-sn-glycerol-3-phosphate acyltransferase alpha (AGPAT1)
4. PA(18:3(6Z,9Z,12Z)/18:0) + Water => DG(18:3(6Z,9Z,12Z)/18:0/0:0) + Phosphate; enzyme: Phosphatidate phosphatase LPIN1 (LPIN1)
5. DG(18:3(6Z,9Z,12Z)/18:0/0:0) + Stearidonoyl-CoA => Coenzyme A + TG(18:3(6Z,9Z,12Z)/18:0/18:4(6Z,9Z,12Z,15Z)); enzyme: Diacylglycerol O-acyltransferase 1 (DGAT1)

Linked pathways
Glycolysis via Dihydroxyacetone phosphate

Proteins
Glycerol-3-phosphate acyltransferase 1, mitochondrial (GPAM, Q9HCL2); Glycerol-3-phosphate dehydrogenase [NAD(+)], cytoplasmic (GPD1, P21695); 1-acyl-sn-glycerol-3-phosphate acyltransferase alpha (AGPAT1, Q99943); Diacylglycerol O-acyltransferase 1 (DGAT1, O75907); Phosphatidate phosphatase LPIN1 (LPIN1, Q14693)

Metabolites
Coenzyme A; DG(18:3(6Z,9Z,12Z)/18:0/0:0); Dihydroxyacetone phosphate; Glycerol 3-phosphate; Hydrogen Ion; LPA(18:3(6Z,9Z,12Z)/0:0); NAD; NADH; PA(18:3(6Z,9Z,12Z)/18:0); Phosphate; Stearidonoyl-CoA; Stearoyl-CoA; TG(18:3(6Z,9Z,12Z)/18:0/18:4(6Z,9Z,12Z,15Z)); Water; gamma-Linolenoyl-CoA

References
PMID 18238778, PMID 21873652, PMID 16214399, PMID 8944226, PMID 24549054, PMID 7772607, PMID 14702039, PMID 17974005

Pathway: De Novo Triacylglycerol Biosynthesis TG(18:3(6Z,9Z,12Z)/18:0/18:4(6Z,9Z,12Z,15Z)) (SMP0024463, PW025338)